staphyloferrin A biosynthesis in an organism or community that the file does not name
Subsystem of ER (cumbof/muODE), a genome-scale metabolic model of an organism or community that the file does not name. It holds 5 reactions and 2 genes.

reaction | equation | compartment | EC | gene rule | PMID
glutamine racemase | L-Glutamine <-> D-Glutamine | cytosol | 5.1.1.10, 5.1.1.1 | CP001107_1_1737 or CP001107_1_2060 | -
serine racemase | L-Serine <-> D-Serine | cytosol | 5.1.1.10, 5.1.1.1 | CP001107_1_1737 or CP001107_1_2060 | -
ornithine racemase | Ornithine <-> D-Ornithine | cytosol | 5.1.1.10, 5.1.1.1 | CP001107_1_1737 or CP001107_1_2060 | -
2-Amino-3-mercaptopropionic acid racemase | L-Cysteine <-> D-Cysteine | cytosol | 5.1.1.10, 5.1.1.1 | CP001107_1_1737 or CP001107_1_2060 | -
amino-acid racemase | L-Amino acid <-> D-Amino acid | cytosol | 5.1.1.10, 5.1.1.1 | CP001107_1_1737 or CP001107_1_2060 | -

Genes: CP001107_1_1737, CP001107_1_2060